Vitamin B12 metabolism in Enterococcus faecalis 19116
Subsystem of AGORA2 Enterococcus faecalis 19116, a genome-scale metabolic model of Enterococcus faecalis 19116, version 2.01. It holds 11 reactions and 1 gene.

1. Cobinamide adenyltransferase (CBIAT), EC 2.5.1.17
   ATP + Cobinamide + proton ⇌ Adenosyl cobinamide + triphosphate(5-)  (cytosol)

2. Adenosyl cobinamide kinase (ADOCBIK), EC 2.7.1.156
   Adenosyl cobinamide + ATP → Adenosyl cobinamide phosphate + ADP + proton  (cytosol)

3. Adenosyl cobinamide phosphate guanyltransferase (ACBIPGT), EC 2.7.1.156
   Adenosyl cobinamide phosphate + GTP + proton → Adenosine-GDP-cobinamide + Diphosphate  (cytosol)

4. Adenosylcobalamin 5-phosphate synthase (ADOCBLS), EC 3.1.3.73
   Adenosine-GDP-cobinamide + N1-(alpha-D-ribosyl)-5,6-dimethylbenzimidazole → Adenosylcobalamin + GMP + proton  (cytosol)

5. Oxygen Independent coproporphyrinogen-III oxidase (CPPPGO2), EC 1.3.99.22
   2 S-Adenosyl-L-methionine + Coproporphyrinogen III → 2 Carbon dioxide + 2 5-Deoxyadenosine + 2 L-methionine + Protoporphyrinogen IX  (cytosol)

6. protoporphyrinogen oxidase (anaerobic) (PPPGO3), EC 1.3.3.4
   3 Fumarate + Protoporphyrinogen IX → Protoporphyrin + 3 Succinate  (cytosol)

7. cob(I)yrinic acid a,c-diamide adenosyltransferase (CYRDAAT), EC 2.5.1.17
   ATP + Cob(I)yrinate a,c diamide + proton → Adenosyl cobyrinate diamide + triphosphate(5-)  (cytosol)
   Genes: 1151195.3.2164_31.peg

8. alpha-ribazole 5-phosphate phosphatase (RZ5PP), EC 3.1.3.-
   N1-(5-Phospho-alpha-D-ribosyl)-5,6-dimethylbenzimidazole + Water → hydrogenphosphate + N1-(alpha-D-ribosyl)-5,6-dimethylbenzimidazole  (cytosol)

9. uroporphyrinogen methyltransferase (UPP3MT), EC 2.1.1.107
   2 S-Adenosyl-L-methionine + Uroporphyrinogen III → 2 S-Adenosyl-L-homocysteine + dihydrosirohydrochlorin + proton  (cytosol)

10. sirohydrochlorin dehydrogenase (NAD) (SHCHD2), EC 1.3.1.76, 2.1.1.107
   dihydrosirohydrochlorin + Nicotinamide adenine dinucleotide → proton + Nicotinamide adenine dinucleotide - reduced + sirohydrochlorin  (cytosol)

11. sirohydrochlorin ferrochelatase (SHCHF), EC 2.1.1.107, 1.3.1.76, 4.99.1.4
   Fe2+ + sirohydrochlorin → 3 proton + Siroheme  (cytosol)